One subsystem of AGORA2 Enterococcus faecium E1636, a genome-scale metabolic model of Enterococcus faecium E1636, version 2.01: 11 reactions and 13 genes.

- N6-(1,2-Dicarboxyethyl)-AMP <=> AMP + Fumarate in the cytosol. adenylsuccinate lyase (EC 4.3.2.2), encoded by (WP_002317684.1 or EFME1636_RS13080) or (WP_002317684.1 or EFME1636_RS13080). Rhea 16856; KEGG R01083; MetaNetX MNXR95493.
- (S)-2-[5-Amino-1-(5-phospho-D-ribosyl)imidazole-4-carboxamido]succinate <=> 5-Amino-1-(5-Phospho-D-ribosyl)imidazole-4-carboxamide + Fumarate in the cytosol. adenylosuccinate lyase (EC 4.3.2.2), encoded by (WP_002317684.1 or EFME1636_RS13080) or (EFME1636_RS13080 or WP_002317684.1). MetaNetX MNXR95494.
- 10-Formyltetrahydrofolate + 5-Amino-1-(5-Phospho-D-ribosyl)imidazole-4-carboxamide <=> 5-Formamido-1-(5-phospho-D-ribosyl)imidazole-4-carboxamide + 5,6,7,8-Tetrahydrofolate in the cytosol. Phosphoribosylaminoimidazolecarboxamide Formyltransferase (EC 2.1.2.3), encoded by 544875.4.1839_12.peg. Rhea 22195; KEGG R04560; MetaNetX MNXR95639.
- H2O + IMP <=> 5-Formamido-1-(5-phospho-D-ribosyl)imidazole-4-carboxamide in the cytosol. IMP Cyclohydrolase (EC 2.1.2.3, 3.5.4.10), encoded by 544875.4.1839_12.peg. Rhea 18448; KEGG R01127; MetaNetX MNXR100783.
- L-glutamine + H2O + 5-Phospho-alpha-D-ribose 1-diphosphate => L-glutamate + Diphosphate + 5-Phospho-beta-D-ribosylamine in the cytosol. Glutamine Phosphoribosyldiphosphate Amidotransferase (EC 2.4.2.14), encoded by 544875.4.1842.peg. Rhea 14908; KEGG R01072; MetaNetX MNXR100287.
- ATP + Glycine + 5-Phospho-beta-D-ribosylamine => ADP + N1-(5-Phospho-D-ribosyl)glycinamide + H+ + phosphate in the cytosol. phosphoribosylglycinamide synthetase (EC 6.3.4.13), encoded by 544875.4.1838.peg. MetaNetX MNXR69784.
- 10-Formyltetrahydrofolate + N1-(5-Phospho-D-ribosyl)glycinamide => N2-Formyl-N1-(5-phospho-D-ribosyl)glycinamide + H+ + 5,6,7,8-Tetrahydrofolate in the cytosol. phosphoribosylglycinamide formyltransferase, irreversible (EC 2.1.2.2), encoded by 544875.4.1840_3.peg. MetaNetX MNXR2551.
- ATP + N2-Formyl-N1-(5-phospho-D-ribosyl)glycinamide + L-glutamine + H2O => ADP + 2-(Formamido)-N1-(5-phospho-D-ribosyl)acetamidine + L-glutamate + H+ + phosphate in the cytosol. Phosphoribosylformylglycinamidine Synthase (EC 6.3.5.3), encoded by 544875.4.1843_5.peg or 544875.4.1844_6.peg or 544875.4.1845_7.peg. MetaNetX MNXR103165.
- ATP + 2-(Formamido)-N1-(5-phospho-D-ribosyl)acetamidine => ADP + 5-amino-1-(5-phospho-D-ribosyl)imidazole + 2 H+ + phosphate in the cytosol. phosphoribosylaminoimidazole synthase (EC 6.3.3.1), encoded by 544875.4.1841_8.peg. MetaNetX MNXR103157.
- 5-amino-1-(5-phospho-D-ribosyl)imidazole + ATP + Bicarbonate => 5-amino-1-(5-phospho-D-ribosyl)imidazole-4-carboxylate + ADP + H+ + phosphate in the cytosol. Phosphoribosylaminoimidazole carboxylase (EC 4.1.1.21), encoded by 544875.4.1849_9.peg or 544875.4.1850_22.peg. MetaNetX MNXR79878.
- 5-amino-1-(5-phospho-D-ribosyl)imidazole-4-carboxylate + L-aspartate + ATP => (S)-2-[5-Amino-1-(5-phospho-D-ribosyl)imidazole-4-carboxamido]succinate + ADP + H+ + phosphate in the cytosol. phosphoribosylaminoimidazolesuccinocarboxamide synthase (EC 6.3.2.6), encoded by 544875.4.1846_10.peg. MetaNetX MNXR103158.

Genes: WP_002317684.1, EFME1636_RS13080, 544875.4.1839_12.peg, 544875.4.1849_9.peg, 544875.4.1850_22.peg, 544875.4.1840_3.peg, 544875.4.1842.peg, 544875.4.1838.peg, 544875.4.1841_8.peg, 544875.4.1846_10.peg, 544875.4.1843_5.peg, 544875.4.1844_6.peg, 544875.4.1845_7.peg

Subsystem: Purine synthesis